EMBL GEMs Prevotella albensis DSM 11370 JCM 12258: Amino Acid Metabolism
Organism: Prevotella albensis DSM 11370 JCM 12258
4 reactions and 5 genes.
The model file names no subsystems; reactions are grouped by the subsystem or pathway that their identifiers have in BiGG, VMH, KEGG or MetaCyc, so a group may be only a fragment of its pathway.

reaction | equation | compartment | EC | gene rule | PMID
CSPMDDH: Carboxyspermidine dehydrogenase | L-Aspartate 4-semialdehyde + H+ + NADPH + Putrescine → H2O + NADP+ + Carboxyspermidine | cytosol | 1.5.1.43 | WP_024989007.1 | -
CSPMDDC: Carboxynorspermidine decarboxylase | H+ + Carboxyspermidine → CO2 + Spermidine | cytosol | 4.1.1.96 | WP_027452368.1 | -
LDAPAT: LL-diaminopimelate aminotransferase | LL-2,6-Diaminoheptanedioate + 2-Oxoglutarate → L-Glutamate + H+ + H2O + 2,3,4,5-Tetrahydrodipicolinate | cytosol | 2.6.1.83 | WP_024989439.1 | -
PLPS: Pyridoxal-5-phosphate synthase | Glyceraldehyde 3-phosphate + L-Glutamine + Alpha-D-Ribose 5-phosphate → L-Glutamate + H+ + 3 H2O + Phosphate + Pyridoxal 5'-phosphate | cytosol | - | WP_024989524.1 and WP_024989525.1 | -